One subsystem of KBase model GCF_000010305.1, a genome-scale metabolic model of Gemmatimonas aurantiaca T-27: 11 reactions and 12 genes.
The model file names no subsystems; reactions are grouped by the subsystem or pathway that their identifiers have in BiGG, VMH, KEGG or MetaCyc, so a group may be only a fragment of its pathway.

reaction | equation | compartment | EC | gene rule | PMID
(R)-Glycerate:NAD+ oxidoreductase | NAD + Glycerate <-> NADH + H+ + Tartronate semialdehyde | cytosol | 1.1.1.60 | GAU_RS13885 and GAU_RS03425 | -
hydroxypyruvate aldose-ketose-isomerase | Hydroxypyruvate <-> Tartronate semialdehyde | cytosol | 5.3.1.22 | GAU_RS10770 | -
(R)-Glycerate:NADP+ oxidoreductase | NADP + Glycerate <-> NADPH + H+ + Tartronate semialdehyde | cytosol | 1.1.1.60 | GAU_RS13885 and GAU_RS03425 | -
hydrogen-peroxide:hydrogen-peroxide oxidoreductase | 2 H2O2 -> 2 H2O + O2 | cytosol | 1.11.1.21, 1.11.1.6 | GAU_RS16940 | -
tartrate dehydrogenase | NAD + Tartrate <-> NADH + H+ + Oxaloglycolate | cytosol | 1.1.1.93 | GAU_RS18135 | -
meso-Tartaric acid:NAD+ oxidoreductase | NAD + meso-Tartrate <-> NADH + H+ + Oxaloglycolate | cytosol | 1.1.1.93 | GAU_RS18135 | -
L-Glutamate:ferredoxin oxidoreductase (transaminating) | 2 L-Glutamate + 2 Oxidizedferredoxin <-> 2-Oxoglutarate + L-Glutamine + 2 H+ + 2 Reducedferredoxin | cytosol | 1.4.7.1 | GAU_RS16115 | -
Formate:NAD+ oxidoreductase | NAD + Formate -> NADH + CO2 | cytosol | 1.17.1.9, 1.2.1.2 | GAU_RS12290 | -
glycolaldehyde:NAD+ oxidoreductase | H2O + NAD + Glycolaldehyde -> NADH + 2 H+ + Glycolate | cytosol | 1.2.1.21 | - | -
Glycolate:oxygen 2-oxidoreductase | O2 + Glycolate -> H2O2 + Glyoxalate | cytosol | 1.1.3.15 | GAU_RS03055 and GAU_RS02345 | -
aldehyde dehydrogenase (glyoxylate, NAD) | H2O + NAD + Glyoxalate <-> NADH + 2 H+ + Oxalate | cytosol | - | GAU_RS15375 and GAU_RS10570 and GAU_RS17255 | -

Genes: GAU_RS13885, GAU_RS03425, GAU_RS10770, GAU_RS15375, GAU_RS10570, GAU_RS17255, GAU_RS16940, GAU_RS18135, GAU_RS03055, GAU_RS02345, GAU_RS16115, GAU_RS12290

Subsystem: Glyoxylate and dicarboxylate metabolism